One subsystem of 1781068.0 (lanl/friendlyNets), a genome-scale metabolic model of Microbulbifer flavimaris: 9 reactions and 10 genes.
The model file names no subsystems; reactions are grouped by the subsystem or pathway that their identifiers have in BiGG, VMH, KEGG or MetaCyc, so a group may be only a fragment of its pathway.

- NAD + Glycerate <-> Tartronate semialdehyde + NADH + H+ in the cytosol. (R)-Glycerate:NAD+ oxidoreductase (EC 1.1.1.60), encoded by WP_067079960.1.
- NADP + Glycerate <-> NADPH + H+ + Tartronate semialdehyde in the cytosol. (R)-Glycerate:NADP+ oxidoreductase (EC 1.1.1.60), encoded by WP_067079960.1.
- Isocitrate <-> Glyoxalate + Succinate in the cytosol. isocitrate glyoxylate-lyase (succinate-forming) (EC 4.1.3.1), encoded by WP_067080959.1.
- 4-Hydroxy-2-oxoglutarate <-> Pyruvate + Glyoxalate in the cytosol. 4-hydroxy-2-oxoglutarate glyoxylate-lyase (pyruvate-forming) (EC 4.1.3.16, 4.1.3.42), encoded by WP_067082184.1 and WP_067082184.1.
- 2 H2O + O2 -> 2 H2O2 in the cytosol. hydrogen-peroxide:hydrogen-peroxide oxidoreductase (EC 1.11.1.21, 1.11.1.6), encoded by WP_067085988.1 or WP_231745362.1.
- H2O + 10-Formyltetrahydrofolate -> Formate + H+ + Tetrahydrofolate in the cytosol. 10-Formyltetrahydrofolate amidohydrolase (EC 3.5.1.10), encoded by WP_067085661.1.
- 2 Oxidizedferredoxin + 2 L-Glutamate <-> 2 Reducedferredoxin + 2-Oxoglutarate + L-Glutamine + 2 H+ in the cytosol. L-Glutamate:ferredoxin oxidoreductase (transaminating) (EC 1.4.7.1), encoded by WP_067104394.1.
- 2-Phosphoglycolate + H2O -> Phosphate + Glycolate in the cytosol. 2-Phosphoglycolate phosphohydrolase (EC 3.1.3.18), encoded by WP_067080112.1 or WP_067080112.1 or WP_067080842.1.
- Glycolate + O2 -> H2O2 + Glyoxalate in the cytosol. Glycolate:oxygen 2-oxidoreductase (EC 1.1.3.15), encoded by WP_067080376.1.

Subsystem: Glyoxylate and dicarboxylate metabolism